One subsystem of AGORA2 Peptostreptococcus anaerobius DSM 2949, a genome-scale metabolic model of Peptostreptococcus anaerobius DSM 2949, version 2.01: 29 reactions and 19 genes.
Reactions are grouped by the subsystem they have in other AGORA2 strains.

reaction | equation | compartment | EC | gene rule | PMID
alkaline phosphatase (Dihydroneopterin) | 7,8-dihydroneopterin 3-triphosphate(4-) + 3 Water -> Dihydroneopterin + 2 proton + 3 hydrogenphosphate | cytoplasm | 3.1.3.1 | g.29656.CDS.303 | -
dihydroneopterin aldolase | Dihydroneopterin -> 2-Amino-4-hydroxy-6-hydroxymethyl-7,8-dihydropteridine + glycolaldehyde | cytoplasm | 4.1.2.25 | 1122950.3.641_7.peg | -
dihydropteroate synthase | 2-Amino-4-hydroxy-6-hydroxymethyl-7,8-dihydropteridine + 4-Aminobenzoate -> Dihydropteroate + Water | cytoplasm | 2.5.1.15 | g.29656.CDS.483 | -
dihydrofolate synthase | ATP + Dihydropteroate + L-glutamate -> ADP + 7,8-Dihydrofolate + proton + hydrogenphosphate | cytoplasm | 6.3.2.12 | 1122950.3.1877_11_19.peg | -
dihydrofolate reductase | 7,8-Dihydrofolate + Nicotinamide adenine dinucleotide phosphate <-> Folate + Nicotinamide adenine dinucleotide phosphate - reduced | cytoplasm | 1.5.1.3 | g.29656.CDS.1705 | -
Dihydrofolate Reductase | 7,8-Dihydrofolate + proton + Nicotinamide adenine dinucleotide phosphate - reduced <-> Nicotinamide adenine dinucleotide phosphate + 5,6,7,8-Tetrahydrofolate | cytoplasm | 1.5.1.3 | 1122950.3.1376_12.peg | -
Folylpolyglutamate Synthetase | ATP + 4 L-glutamate + 5,6,7,8-Tetrahydrofolate -> pentaglutamyl folate (THF) + ADP + 3 Water + proton + hydrogenphosphate | cytoplasm | 6.3.2.17 | 1122950.3.peg.1877 | -
TetrahydrofolateL-glutamate gamma-ligase (ADP-forming) | ATP + L-glutamate + 5,6,7,8-Tetrahydrofolate -> ADP + proton + hydrogenphosphate + Tetrahydrofolyl-[Glu](2) | cytoplasm | 6.3.2.17 | 1122950.3.1877_11_19.peg | -
Formate-Tetrahydrofolate Ligase | ATP + Formate + 5,6,7,8-Tetrahydrofolate -> 10-Formyltetrahydrofolate + ADP + hydrogenphosphate | cytoplasm | 6.3.2.17 | g.29656.CDS.1153 | -
Folylpolyglutamate Synthetase (10Fthf) | 10-Formyltetrahydrofolate + ATP + 4 L-glutamate -> 10-formyltetrahydrofolate-[Glu](5) + ADP + 3 Water + proton + hydrogenphosphate | cytoplasm | 6.3.2.17 | g.29656.CDS.1473 and g.29656.CDS.1473 | -
Methenyltetrahydrofolate Cyclohydrolase | Water + 5,10-Methenyltetrahydrofolate <-> 10-Formyltetrahydrofolate + proton | cytoplasm | 3.5.4.9 | g.29656.CDS.1153 or ((g.29656.CDS.667 or g.29656.CDS.1012) and (g.29656.CDS.1012 or g.29656.CDS.667)) | -
Glutamate formiminotransferase (EC 2.1.2.5) @ Glutamate formyltransferase | 5-Formiminotetrahydrofolate + L-glutamate <-> N-Formimidoyl-L-glutamate + proton + 5,6,7,8-Tetrahydrofolate | cytoplasm | 2.1.2.5 | g.29656.CDS.1449 | -
Glycine Cleavage System | Glycine + Nicotinamide adenine dinucleotide + 5,6,7,8-Tetrahydrofolate -> Carbon dioxide + 5,10-Methylenetetrahydrofolate + Nicotinamide adenine dinucleotide - reduced + Ammonium | cytoplasm | 2.1.2.10 | g.29656.CDS.172 | -
methylenetetrahydrofolate reductase NADPH2 | 5-Methyltetrahydrofolate + Nicotinamide adenine dinucleotide phosphate <-> 2 proton + 5,10-Methylenetetrahydrofolate + Nicotinamide adenine dinucleotide phosphate - reduced | cytoplasm | 1.5.1.20 | - | -
Methylenetetrahydrofolate Dehydrogenase (NADP) | 5,10-Methylenetetrahydrofolate + Nicotinamide adenine dinucleotide phosphate <-> 5,10-Methenyltetrahydrofolate + Nicotinamide adenine dinucleotide phosphate - reduced | cytoplasm | 1.5.1.5 | (g.29656.CDS.667 or g.29656.CDS.1012) and (g.29656.CDS.1012 or g.29656.CDS.667) | -
aminomethyltransferase | 5-formyltetrahydrofolate(2-) + proton <-> Water + 5,10-Methenyltetrahydrofolate | cytoplasm | - | g.29656.CDS.172 | -
Formiminotetrahydrofolate Cyclodeaminase (Ec 4.3.1.4) | 5-Formiminotetrahydrofolate + 2 proton <-> 5,10-Methenyltetrahydrofolate + Ammonium | cytoplasm | 3.2.1.18 | g.29656.CDS.1456 | -
2-amino-4-hydroxy-6-hydroxymethyldihydropteridine diphosphokinase | 2-Amino-4-hydroxy-6-hydroxymethyl-7,8-dihydropteridine + ATP -> 2-Amino-4-hydroxy-6-hydroxymethyl-7,8-dihydropteridine diphosphate + AMP + proton | cytoplasm | 2.7.6.3 | 1122950.3.641_7.peg | -
dihydropteroate synthase | 2-Amino-4-hydroxy-6-hydroxymethyl-7,8-dihydropteridine diphosphate + 4-Aminobenzoate -> Dihydropteroate + Diphosphate | cytoplasm | 2.5.1.15 | 1122950.3.640.peg | -
dihydroneopterin aldolase | Dihydroneopterin -> 6-hydroxymethyl dihydropterin + glycolaldehyde | cytoplasm | 4.1.2.25 | 1122950.3.peg.641 | -
6-hydroxymethyl-dihydropterin pyrophosphokinase | 6-hydroxymethyl dihydropterin + ATP -> 6-hydroxymethyl-dihydropterin pyrophosphate + AMP + proton | cytoplasm | 2.7.6.3 | 1122950.3.peg.641 | -
dihydropteroate synthase | 4-Aminobenzoate + 6-hydroxymethyl-dihydropterin pyrophosphate -> Dihydropteroate + Diphosphate | cytoplasm | 2.5.1.15 | 1122950.3.peg.640 | -
Meso-diaminopimelate D-dehydrogenase | meso-2,6-Diaminoheptanedioate + Water + Nicotinamide adenine dinucleotide phosphate <-> proton + L-2-Amino-6-oxopimelate + Nicotinamide adenine dinucleotide phosphate - reduced + Ammonium | cytoplasm | 1.4.1.16 | 1122950.3.1319.peg | -
Dihydroneopterin triphosphate pyrophosphatase | 7,8-dihydroneopterin 3-triphosphate(4-) + Water -> Dihydroneopterin monophosphate + proton + Diphosphate | cytoplasm | 3.6.1.- | - | -
Dihydroneopterin monophosphate dephosphorylase | Dihydroneopterin monophosphate + Water -> Dihydroneopterin + hydrogenphosphate | cytoplasm | 3.6.1.- | - | -
GTP 7, 8-8, 9-Dihydrolase | GTP + Water -> Formamidopyrimidine nucleoside triphosphate | cytoplasm | 3.5.4.16 | g.29656.CDS.171 | -
Formamidopyrimidine Nucleoside Triphosphate 7, 8-8, 9-Dihydrolase | Formamidopyrimidine nucleoside triphosphate + Water -> 2,5-Diaminopyrimidine nucleoside triphosphate + Formate + proton | cytoplasm | 3.5.4.16 | g.29656.CDS.171 | -
GTP 7, 8-8, 9-Dihydrolase | 2,5-Diaminopyrimidine nucleoside triphosphate -> 2,5-Diamino-6-(5-triphosphoryl-3,4-trihydroxy-2-oxopentyl)- amino-4-oxopyrimidine | cytoplasm | 3.5.4.16 | g.29656.CDS.171 | -
2-Amino-4-Hydroxy-6- (Erythro-1, 2, 3-Trihydroxypropyl) Dihydropteridine Triphosphate 7, 8-8, 9-Dihydrolase | 7,8-dihydroneopterin 3-triphosphate(4-) + Water -> 2,5-Diamino-6-(5-triphosphoryl-3,4-trihydroxy-2-oxopentyl)- amino-4-oxopyrimidine | cytoplasm | 3.5.4.16 | g.29656.CDS.171 | -

Subsystem: Folate metabolism